iBM3063 (saranicolesousa/S4WC): Reactions with no subsystem (part 5 of 12)
Organism: Homo sapiens
1306 reactions and 212 genes.

461. acyl-CoA oxidase (icosanoyl-CoA), EC 1.3.3.6
   oxygen + icosanoyl-CoA → hydrogen peroxide + trans-icos-2-enoyl-CoA  (peroxisome)
   Genes: CCIN
   Evidence: PMID 12697341
   Note: Added from model Yeast8.4.2, from metaDraft

462. 2-enoyl-CoA hydratase (3-hydroxyicosanoyl-CoA), EC 1.1.1.n12, 4.2.1.119
   H2O + trans-icos-2-enoyl-CoA → (R)-3-hydroxyicosanoyl-CoA  (peroxisome)
   Genes: ATP5PF
   Evidence: PMID 12697341
   Note: Added from model Yeast8.4.2, from metaDraft

463. 3-hydroxyacyl-CoA dehydrogenase (3-oxoicosanoyl-CoA), EC 1.1.1.n12, 4.2.1.119
   NAD + (R)-3-hydroxyicosanoyl-CoA → H+ + NADH + 3-oxoicosanoyl-CoA  (peroxisome)
   Genes: ATP5PF
   Evidence: PMID 12697341
   Note: Added from model Yeast8.4.2, from metaDraft

464. acyl-CoA oxidase (docosanoyl-CoA), EC 1.3.3.6
   oxygen + docosanoyl-CoA → hydrogen peroxide + trans-docos-2-enoyl-CoA  (peroxisome)
   Genes: CCIN
   Evidence: PMID 12697341
   Note: Added from model Yeast8.4.2, from metaDraft

465. 2-enoyl-CoA hydratase (3-hydroxydocosanoyl-CoA), EC 1.1.1.n12, 4.2.1.119
   H2O + trans-docos-2-enoyl-CoA → (R)-3-hydroxydocosanoyl-CoA  (peroxisome)
   Genes: ATP5PF
   Evidence: PMID 12697341
   Note: Added from model Yeast8.4.2, from metaDraft

466. 3-hydroxyacyl-CoA dehydrogenase (3-oxodocosanoyl-CoA), EC 1.1.1.n12, 4.2.1.119
   NAD + (R)-3-hydroxydocosanoyl-CoA → H+ + NADH + 3-oxodocosanoyl-CoA  (peroxisome)
   Genes: ATP5PF
   Evidence: PMID 12697341
   Note: Added from model Yeast8.4.2, from metaDraft

467. acyl-CoA oxidase (palmitoleoyl-CoA), EC 1.3.3.6
   4 H+ + oxygen + palmitoleoyl-CoA(4-) → hydrogen peroxide + trans-2,cis-9-hexadecadienoyl-CoA  (peroxisome)
   Genes: CCIN
   Evidence: PMID 12697341
   Note: model.S(608,936) curated (PR #222);Added from model Yeast8.4.2, from metaDraft

468. 2-enoyl-CoA hydratase (3-hydroxy-cis-hexadec-9-enoyl-CoA), EC 1.1.1.n12, 4.2.1.119
   H2O + trans-2,cis-9-hexadecadienoyl-CoA → (R)-3-hydroxy-cis-hexadec-9-enoyl-CoA  (peroxisome)
   Genes: ATP5PF
   Evidence: PMID 12697341
   Note: Added from model Yeast8.4.2, from metaDraft

469. 3-hydroxyacyl-CoA dehydrogenase (3-oxo-cis-hexadec-9-enoyl-CoA), EC 1.1.1.n12, 4.2.1.119
   NAD + (R)-3-hydroxy-cis-hexadec-9-enoyl-CoA → H+ + NADH + 3-oxo-cis-hexadec-9-enoyl-CoA  (peroxisome)
   Genes: ATP5PF
   Evidence: PMID 12697341
   Note: Added from model Yeast8.4.2, from metaDraft

470. acetyl-CoA C-acyltransferase (cis-tetradec-7-enoyl-CoA), EC 2.3.1.16
   CoA + 3-oxo-cis-hexadec-9-enoyl-CoA → acetyl-CoA + cis-tetradec-7-enoyl-CoA  (peroxisome)
   Genes: GART
   Evidence: PMID 12697341
   Note: Added from model Yeast8.4.2, from metaDraft

471. acyl-CoA oxidase (cis-tetradec-7-enoyl-CoA), EC 1.3.3.6
   oxygen + cis-tetradec-7-enoyl-CoA → hydrogen peroxide + trans-2,cis-7-tetradecadienoyl-CoA  (peroxisome)
   Genes: CCIN
   Evidence: PMID 12697341
   Note: Added from model Yeast8.4.2, from metaDraft

472. 2-enoyl-CoA hydratase (3-hydroxy-cis-tetradec-7-enoyl-CoA), EC 1.1.1.n12, 4.2.1.119
   H2O + trans-2,cis-7-tetradecadienoyl-CoA → (R)-3-hydroxy-cis-tetradec-7-enoyl-CoA  (peroxisome)
   Genes: ATP5PF
   Evidence: PMID 12697341
   Note: Added from model Yeast8.4.2, from metaDraft

473. 3-hydroxyacyl-CoA dehydrogenase (3-oxo-cis-tetradec-7-enoyl-CoA), EC 1.1.1.n12, 4.2.1.119
   NAD + (R)-3-hydroxy-cis-tetradec-7-enoyl-CoA → H+ + NADH + 3-oxo-cis-tetradec-7-enoyl-CoA  (peroxisome)
   Genes: ATP5PF
   Evidence: PMID 12697341
   Note: Added from model Yeast8.4.2, from metaDraft

474. acetyl-CoA C-acyltransferase (cis-dodec-5-enoyl-CoA), EC 2.3.1.16
   CoA + 3-oxo-cis-tetradec-7-enoyl-CoA → acetyl-CoA + cis-dodec-5-enoyl-CoA  (peroxisome)
   Genes: GART
   Evidence: PMID 12697341
   Note: Added from model Yeast8.4.2, from metaDraft

475. acyl-CoA oxidase (cis-dodec-5-enoyl-CoA), EC 1.3.3.6
   oxygen + cis-dodec-5-enoyl-CoA → hydrogen peroxide + trans-2,cis-5-dodecadienoyl-CoA  (peroxisome)
   Genes: CCIN
   Evidence: PMID 12697341
   Note: Added from model Yeast8.4.2, from metaDraft

476. 2-enoyl-CoA hydratase (3-hydroxy-cis-dodec-5-enoyl-CoA), EC 1.1.1.n12, 4.2.1.119
   H2O + trans-2,cis-5-dodecadienoyl-CoA → (R)-3-hydroxy-cis-dodec-5-enoyl-CoA  (peroxisome)
   Genes: ATP5PF
   Evidence: PMID 12697341
   Note: Added from model Yeast8.4.2, from metaDraft

477. 3-hydroxyacyl-CoA dehydrogenase (3-oxo-cis-dodec-5-enoyl-CoA), EC 1.1.1.n12, 4.2.1.119
   NAD + (R)-3-hydroxy-cis-dodec-5-enoyl-CoA → H+ + NADH + 3-oxo-cis-dodec-5-enoyl-CoA  (peroxisome)
   Genes: ATP5PF
   Evidence: PMID 12697341
   Note: Added from model Yeast8.4.2, from metaDraft

478. acetyl-CoA C-acyltransferase (cis-dec-3-enoyl-CoA), EC 2.3.1.16
   CoA + 3-oxo-cis-dodec-5-enoyl-CoA → acetyl-CoA + cis-dec-3-enoyl-CoA  (peroxisome)
   Genes: GART
   Evidence: PMID 12697341
   Note: Added from model Yeast8.4.2, from metaDraft

479. delta3,delta2-enoyl-CoA isomerase (cis-dec-3-enoyl-CoA), EC 5.3.3.8
   cis-dec-3-enoyl-CoA → 4 H+ + trans-dec-2-enoyl-CoA  (peroxisome)
   Genes: ITPK1
   Evidence: PMID 12697341
   Note: model.S(608,989) curated (PR #222);Added from model Yeast8.4.2, from metaDraft

480. delta3,delta2-enoyl-CoA isomerase (trans-2,cis-5-dodecadienoyl-CoA), EC 5.3.3.8
   trans-2,cis-5-dodecadienoyl-CoA → trans-3,cis-5-dodecadienoyl-CoA  (peroxisome)
   Genes: ITPK1
   Evidence: PMID 12697341
   Note: Added from model Yeast8.4.2, from metaDraft

481. 2-enoyl-CoA hydratase (3-hydroxyhexacosanoyl-CoA), EC 1.1.1.n12, 4.2.1.119
   H2O + trans-hexacos-2-enoyl-CoA → (S)-3-hydroxyhexacosanoyl-CoA  (peroxisome)
   Genes: ATP5PF
   Evidence: PMID 12697341
   Note: Added from model Yeast8.4.2, from metaDraft

482. 3-hydroxyacyl-CoA dehydrogenase (3-oxohexacosanoyl-CoA), EC 1.1.1.n12, 4.2.1.119
   (S)-3-hydroxyhexacosanoyl-CoA + NAD → 3-oxohexacosanoyl-CoA + H+ + NADH  (peroxisome)
   Genes: ATP5PF
   Evidence: PMID 12697341
   Note: Added from model Yeast8.4.2, from metaDraft

483. 2-enoyl-CoA hydratase (3-hydroxybutanoyl-CoA), EC 1.1.1.n12, 4.2.1.119
   H2O + but-2-enoyl-CoA → 4 H+ + (R)-3-hydroxybutanoyl-CoA  (peroxisome)
   Genes: ATP5PF
   Evidence: PMID 12697341
   Note: model.S(608,948) curated (PR #222);Added from model Yeast8.4.2, from metaDraft

484. 3-hydroxyacyl-CoA dehydrogenase (3-oxobutanoyl-CoA), EC 1.1.1.n12, 4.2.1.119
   NAD + (R)-3-hydroxybutanoyl-CoA → H+ + NADH + acetoacetyl-CoA  (peroxisome)
   Genes: ATP5PF
   Evidence: PMID 12697341
   Note: Added from model Yeast8.4.2, from metaDraft

485. 2-enoyl-CoA hydratase (3-hydroxyhexanoyl-CoA), EC 1.1.1.n12, 4.2.1.119
   H2O + trans-hex-2-enoyl-CoA → (R)-3-hydroxyhexanoyl-CoA  (peroxisome)
   Genes: ATP5PF
   Evidence: PMID 12697341
   Note: Added from model Yeast8.4.2, from metaDraft

486. 3-hydroxyacyl-CoA dehydrogenase (3-oxohexanoyl-CoA), EC 1.1.1.n12, 4.2.1.119
   NAD + (R)-3-hydroxyhexanoyl-CoA → H+ + NADH + 3-oxohexanoyl-CoA  (peroxisome)
   Genes: ATP5PF
   Evidence: PMID 12697341
   Note: Added from model Yeast8.4.2, from metaDraft

487. 2-enoyl-CoA hydratase (3-hydroxytetracosanoyl-CoA), EC 1.1.1.n12, 4.2.1.119
   H2O + trans-tetracos-2-enoyl-CoA → (R)-3-hydroxytetracosanoyl-CoA  (peroxisome)
   Genes: ATP5PF
   Evidence: PMID 12697341
   Note: MetaNetX ID curated (PR #220);Added from model Yeast8.4.2, from metaDraft

488. 3-hydroxyacyl-CoA dehydrogenase (3-oxotetracosanoyl-CoA), EC 1.1.1.n12, 4.2.1.119
   NAD + (R)-3-hydroxytetracosanoyl-CoA → H+ + NADH + 3-oxotetracosanoyl-CoA  (peroxisome)
   Genes: ATP5PF
   Evidence: PMID 12697341
   Note: Added from model Yeast8.4.2, from metaDraft

489. 2,4-dienoyl-CoA reductase (trans-2,trans-4-dodecadienoyl-CoA), EC 1.3.1.34
   H+ + NADPH + trans-2,trans-4-dodecadienoyl-CoA → NADP(+) + trans-dodec-3-enoyl-CoA  (peroxisome)
   Genes: IGKV3OR22-2
   Evidence: PMID 12697341
   Note: Added from model Yeast8.4.2, from metaDraft

490. 2,4-dienoyl-CoA reductase (trans-2,trans-4-tetradecadienoyl-CoA), EC 1.3.1.34
   H+ + NADPH + trans-2,trans-4-tetradecadienoyl-CoA → NADP(+) + trans-tetradec-3-enoyl-CoA  (peroxisome)
   Genes: IGKV3OR22-2
   Evidence: PMID 12697341
   Note: Added from model Yeast8.4.2, from metaDraft

491. delta3,delta2-enoyl-CoA isomerase (trans-tetradec-3-enoyl-CoA), EC 5.3.3.8
   trans-tetradec-3-enoyl-CoA → 4 H+ + trans-tetradec-2-enoyl-CoA  (peroxisome)
   Genes: ITPK1
   Evidence: PMID 12697341
   Note: model.S(608,994) curated (PR #222);Added from model Yeast8.4.2, from metaDraft

492. dihydroxyacetone phosphate acyltransferase (16:0), lipid particle, EC 2.3.1.15, 2.3.1.42
   dihydroxyacetone phosphate + 2 H+ + palmitoyl-CoA → CoA + acylglycerone phosphate (16:0)  (lipid particle)
   Genes: CDH15
   Evidence: PMID 22345606
   Note: model.S(605,1012) curated (PR #222);Added from model Yeast8.4.2, from metaDraft

493. acyl dhap reductase (16:0), lipid particle, EC 1.1.1.101
   H+ + acylglycerone phosphate (16:0) + NADPH → 1-acyl-sn-glycerol 3-phosphate (16:0) + NADP(+)  (lipid particle)
   Genes: INPP5B
   Evidence: PMID 22345606
   Note: Added from model Yeast8.4.2, from metaDraft

494. 1-acyl-sn-glycerol-3-phosphate acyltransferase (1-16:0, 2-18:1), lipid particle, EC 2.3.1.51, 3.1.1.3
   oleoyl-CoA + 1-acyl-sn-glycerol 3-phosphate (16:0) → CoA + phosphatidate (1-16:0, 2-18:1)  (lipid particle)
   Genes: GSTA7P or ATP2C1
   Evidence: PMID 22345606
   Note: Added from model Yeast8.4.2, from metaDraft

495. CDP-diacylglycerol synthase (1-16:0, 2-16:1), mitochondrial membrane, EC 2.7.7.41
   phosphatidate (1-16:0, 2-16:1) + CTP + H+ ⇌ diphosphate + CDP-diacylglycerol (1-16:0, 2-16:1)  (mitochondrial membrane)
   Genes: 2343
   Evidence: PMID 22345606
   Note: Added from model Yeast8.4.2, from metaDraft

496. phosphatidylglycerolphosphate synthase (1-16:0, 2-16:1), mitochondrial membrane, EC 2.7.8.5
   CDP-diacylglycerol (1-16:0, 2-16:1) + glycerol 3-phosphate → CMP + 3-(3-sn-phosphatidyl)-sn-glycerol 1-phosphate (1-16:0, 2-16:1)  (mitochondrial membrane)
   Genes: GSDME
   Evidence: PMID 22345606
   Note: model.S(1588,1228) curated (PR #222);Added from model Yeast8.4.2, from metaDraft

497. PGP phosphatase (1-16:0, 2-16:1), mitochondrial membrane, EC 3.1.3.27
   3-(3-sn-phosphatidyl)-sn-glycerol 1-phosphate (1-16:0, 2-16:1) + H2O → 2 H+ + phosphatidylglycerol (1-16:0, 2-16:1) + phosphate  (mitochondrial membrane)
   Genes: 4445
   Evidence: PMID 22345606
   Note: model.S(1588,1234) curated (PR #222);Added from model Yeast8.4.2, from metaDraft

498. CL synthase (1-16:0, 2-16:1, 3-16:0, 4-16:1), mitochondrial membrane, EC 2.7.8.41
   CDP-diacylglycerol (1-16:0, 2-16:1) + phosphatidylglycerol (1-16:0, 2-16:1) → 2 H+ + CMP + cardiolipin (1-16:0, 2-16:1, 3-16:0, 4-16:1)  (mitochondrial membrane)
   Genes: KRT34
   Evidence: PMID 22345606
   Note: model.S(1588,1240) curated (PR #222);Added from model Yeast8.4.2, from metaDraft

499. CL (1-16:0, 2-16:1, 3-16:0, 4-16:1) phospholipase (1-position), mitochondrial membrane, EC 3.5.1.-
   H2O + cardiolipin (1-16:0, 2-16:1, 3-16:0, 4-16:1) → H+ + monolysocardiolipin (2-16:1, 3-16:0, 4-16:1) + palmitate  (mitochondrial membrane)
   Genes: FRA2D
   Evidence: PMID 22345606
   Note: Added from model Yeast8.4.2, from metaDraft

500. MLCL (2-16:1, 3-16:0, 4-16:1):PC (1-16:0, 2-16:1) acyltransferase, mitochondrial membrane, EC 2.3.1.23
   monolysocardiolipin (2-16:1, 3-16:0, 4-16:1) + phosphatidylcholine (1-16:0, 2-16:1) ⇌ cardiolipin (1-16:1, 2-16:1, 3-16:0, 4-16:1) + 1-acylglycerophosphocholine (16:0)  (mitochondrial membrane)
   Genes: GGT7
   Evidence: PMID 22345606
   Note: Added from model Yeast8.4.2, from metaDraft

501. MLCL (2-16:1, 3-16:0, 4-16:1):PC (1-16:0, 2-18:1) acyltransferase, mitochondrial membrane, EC 2.3.1.23
   monolysocardiolipin (2-16:1, 3-16:0, 4-16:1) + phosphatidylcholine (1-16:0, 2-18:1) ⇌ cardiolipin (1-18:1, 2-16:1, 3-16:0, 4-16:1) + 1-acylglycerophosphocholine (16:0)  (mitochondrial membrane)
   Genes: GGT7
   Evidence: PMID 22345606
   Note: Added from model Yeast8.4.2, from metaDraft

502. MLCL (2-16:1, 3-16:1, 4-16:1):PC (1-16:0, 2-16:1) acyltransferase, mitochondrial membrane, EC 2.3.1.23
   monolysocardiolipin (2-16:1, 3-16:1, 4-16:1) + phosphatidylcholine (1-16:0, 2-16:1) ⇌ cardiolipin (1-16:1, 2-16:1, 3-16:1, 4-16:1) + 1-acylglycerophosphocholine (16:0)  (mitochondrial membrane)
   Genes: GGT7
   Evidence: PMID 22345606
   Note: Added from model Yeast8.4.2, from metaDraft

503. MLCL (2-16:1, 3-16:1, 4-16:1):PC (1-16:0, 2-18:1) acyltransferase, mitochondrial membrane, EC 2.3.1.23
   monolysocardiolipin (2-16:1, 3-16:1, 4-16:1) + phosphatidylcholine (1-16:0, 2-18:1) ⇌ cardiolipin (1-18:1, 2-16:1, 3-16:1, 4-16:1) + 1-acylglycerophosphocholine (16:0)  (mitochondrial membrane)
   Genes: GGT7
   Evidence: PMID 22345606
   Note: Added from model Yeast8.4.2, from metaDraft

504. MLCL (2-16:1, 3-18:0, 4-16:1):PC (1-16:0, 2-16:1) acyltransferase, mitochondrial membrane, EC 2.3.1.23
   monolysocardiolipin (2-16:1, 3-18:0, 4-16:1) + phosphatidylcholine (1-16:0, 2-16:1) ⇌ cardiolipin (1-16:1, 2-16:1, 3-18:0, 4-16:1) + 1-acylglycerophosphocholine (16:0)  (mitochondrial membrane)
   Genes: GGT7
   Evidence: PMID 22345606
   Note: Added from model Yeast8.4.2, from metaDraft

505. MLCL (2-16:1, 3-18:0, 4-16:1):PC (1-16:0, 2-18:1) acyltransferase, mitochondrial membrane, EC 2.3.1.23
   monolysocardiolipin (2-16:1, 3-18:0, 4-16:1) + phosphatidylcholine (1-16:0, 2-18:1) ⇌ cardiolipin (1-18:1, 2-16:1, 3-18:0, 4-16:1) + 1-acylglycerophosphocholine (16:0)  (mitochondrial membrane)
   Genes: GGT7
   Evidence: PMID 22345606
   Note: Added from model Yeast8.4.2, from metaDraft

506. MLCL (2-16:1, 3-18:1, 4-16:1):PC (1-16:0, 2-16:1) acyltransferase, mitochondrial membrane, EC 2.3.1.23
   monolysocardiolipin (2-16:1, 3-18:1, 4-16:1) + phosphatidylcholine (1-16:0, 2-16:1) ⇌ cardiolipin (1-16:1, 2-16:1, 3-18:1, 4-16:1) + 1-acylglycerophosphocholine (16:0)  (mitochondrial membrane)
   Genes: GGT7
   Evidence: PMID 22345606
   Note: Added from model Yeast8.4.2, from metaDraft

507. MLCL (2-16:1, 3-18:1, 4-16:1):PC (1-16:0, 2-18:1) acyltransferase, mitochondrial membrane, EC 2.3.1.23
   monolysocardiolipin (2-16:1, 3-18:1, 4-16:1) + phosphatidylcholine (1-16:0, 2-18:1) ⇌ cardiolipin (1-18:1, 2-16:1, 3-18:1, 4-16:1) + 1-acylglycerophosphocholine (16:0)  (mitochondrial membrane)
   Genes: GGT7
   Evidence: PMID 22345606
   Note: Added from model Yeast8.4.2, from metaDraft

508. MLCL (2-16:1, 3-16:0, 4-18:1):PC (1-16:0, 2-16:1) acyltransferase, mitochondrial membrane, EC 2.3.1.23
   monolysocardiolipin (2-16:1, 3-16:0, 4-18:1) + phosphatidylcholine (1-16:0, 2-16:1) ⇌ cardiolipin (1-16:1, 2-16:1, 3-16:0, 4-18:1) + 1-acylglycerophosphocholine (16:0)  (mitochondrial membrane)
   Genes: GGT7
   Evidence: PMID 22345606
   Note: Added from model Yeast8.4.2, from metaDraft

509. MLCL (2-16:1, 3-16:0, 4-18:1):PC (1-16:0, 2-18:1) acyltransferase, mitochondrial membrane, EC 2.3.1.23
   monolysocardiolipin (2-16:1, 3-16:0, 4-18:1) + phosphatidylcholine (1-16:0, 2-18:1) ⇌ cardiolipin (1-18:1, 2-16:1, 3-16:0, 4-18:1) + 1-acylglycerophosphocholine (16:0)  (mitochondrial membrane)
   Genes: GGT7
   Evidence: PMID 22345606
   Note: Added from model Yeast8.4.2, from metaDraft

510. MLCL (2-16:1, 3-16:1, 4-18:1):PC (1-16:0, 2-16:1) acyltransferase, mitochondrial membrane, EC 2.3.1.23
   monolysocardiolipin (2-16:1, 3-16:1, 4-18:1) + phosphatidylcholine (1-16:0, 2-16:1) ⇌ cardiolipin (1-16:1, 2-16:1, 3-16:1, 4-18:1) + 1-acylglycerophosphocholine (16:0)  (mitochondrial membrane)
   Genes: GGT7
   Evidence: PMID 22345606
   Note: Added from model Yeast8.4.2, from metaDraft

511. MLCL (2-16:1, 3-16:1, 4-18:1):PC (1-16:0, 2-18:1) acyltransferase, mitochondrial membrane, EC 2.3.1.23
   monolysocardiolipin (2-16:1, 3-16:1, 4-18:1) + phosphatidylcholine (1-16:0, 2-18:1) ⇌ cardiolipin (1-18:1, 2-16:1, 3-16:1, 4-18:1) + 1-acylglycerophosphocholine (16:0)  (mitochondrial membrane)
   Genes: GGT7
   Evidence: PMID 22345606
   Note: Added from model Yeast8.4.2, from metaDraft

512. MLCL (2-18:1, 3-16:0, 4-16:1):PC (1-16:0, 2-16:1) acyltransferase, mitochondrial membrane, EC 2.3.1.23
   monolysocardiolipin (2-18:1, 3-16:0, 4-16:1) + phosphatidylcholine (1-16:0, 2-16:1) ⇌ cardiolipin (1-16:1, 2-18:1, 3-16:0, 4-16:1) + 1-acylglycerophosphocholine (16:0)  (mitochondrial membrane)
   Genes: GGT7
   Evidence: PMID 22345606
   Note: Added from model Yeast8.4.2, from metaDraft

513. MLCL (2-18:1, 3-16:0, 4-16:1):PC (1-16:0, 2-18:1) acyltransferase, mitochondrial membrane, EC 2.3.1.23
   monolysocardiolipin (2-18:1, 3-16:0, 4-16:1) + phosphatidylcholine (1-16:0, 2-18:1) ⇌ 1-acylglycerophosphocholine (16:0) + cardiolipin (1-18:1, 2-18:1, 3-16:0, 4-16:1)  (mitochondrial membrane)
   Genes: GGT7
   Evidence: PMID 22345606
   Note: Added from model Yeast8.4.2, from metaDraft

514. MLCL (2-18:1, 3-16:1, 4-16:1):PC (1-16:0, 2-16:1) acyltransferase, mitochondrial membrane, EC 2.3.1.23
   monolysocardiolipin (2-18:1, 3-16:1, 4-16:1) + phosphatidylcholine (1-16:0, 2-16:1) ⇌ cardiolipin (1-16:1, 2-18:1, 3-16:1, 4-16:1) + 1-acylglycerophosphocholine (16:0)  (mitochondrial membrane)
   Genes: GGT7
   Evidence: PMID 22345606
   Note: Added from model Yeast8.4.2, from metaDraft

515. MLCL (2-18:1, 3-16:1, 4-16:1):PC (1-16:0, 2-18:1) acyltransferase, mitochondrial membrane, EC 2.3.1.23
   monolysocardiolipin (2-18:1, 3-16:1, 4-16:1) + phosphatidylcholine (1-16:0, 2-18:1) ⇌ 1-acylglycerophosphocholine (16:0) + cardiolipin (1-18:1, 2-18:1, 3-16:1, 4-16:1)  (mitochondrial membrane)
   Genes: GGT7
   Evidence: PMID 22345606
   Note: Added from model Yeast8.4.2, from metaDraft

516. MLCL (2-18:1, 3-18:0, 4-16:1):PC (1-16:0, 2-16:1) acyltransferase, mitochondrial membrane, EC 2.3.1.23
   monolysocardiolipin (2-18:1, 3-18:0, 4-16:1) + phosphatidylcholine (1-16:0, 2-16:1) ⇌ cardiolipin (1-16:1, 2-18:1, 3-18:0, 4-16:1) + 1-acylglycerophosphocholine (16:0)  (mitochondrial membrane)
   Genes: GGT7
   Evidence: PMID 22345606
   Note: Added from model Yeast8.4.2, from metaDraft

517. MLCL (2-18:1, 3-18:0, 4-16:1):PC (1-16:0, 2-18:1) acyltransferase, mitochondrial membrane, EC 2.3.1.23
   monolysocardiolipin (2-18:1, 3-18:0, 4-16:1) + phosphatidylcholine (1-16:0, 2-18:1) ⇌ 1-acylglycerophosphocholine (16:0) + cardiolipin (1-18:1, 2-18:1, 3-18:0, 4-16:1)  (mitochondrial membrane)
   Genes: GGT7
   Evidence: PMID 22345606
   Note: Added from model Yeast8.4.2, from metaDraft

518. MLCL (2-18:1, 3-18:1, 4-16:1):PC (1-16:0, 2-16:1) acyltransferase, mitochondrial membrane, EC 2.3.1.23
   monolysocardiolipin (2-18:1, 3-18:1, 4-16:1) + phosphatidylcholine (1-16:0, 2-16:1) ⇌ cardiolipin (1-16:1, 2-18:1, 3-18:1, 4-16:1) + 1-acylglycerophosphocholine (16:0)  (mitochondrial membrane)
   Genes: GGT7
   Evidence: PMID 22345606
   Note: Added from model Yeast8.4.2, from metaDraft

519. MLCL (2-18:1, 3-18:1, 4-16:1):PC (1-16:0, 2-18:1) acyltransferase, mitochondrial membrane, EC 2.3.1.23
   monolysocardiolipin (2-18:1, 3-18:1, 4-16:1) + phosphatidylcholine (1-16:0, 2-18:1) ⇌ 1-acylglycerophosphocholine (16:0) + cardiolipin (1-18:1, 2-18:1, 3-18:1, 4-16:1)  (mitochondrial membrane)
   Genes: GGT7
   Evidence: PMID 22345606
   Note: Added from model Yeast8.4.2, from metaDraft

520. MLCL (2-18:1, 3-16:0, 4-18:1):PC (1-16:0, 2-16:1) acyltransferase, mitochondrial membrane, EC 2.3.1.23
   monolysocardiolipin (2-18:1, 3-16:0, 4-18:1) + phosphatidylcholine (1-16:0, 2-16:1) ⇌ cardiolipin (1-16:1, 2-18:1, 3-16:0, 4-18:1) + 1-acylglycerophosphocholine (16:0)  (mitochondrial membrane)
   Genes: GGT7
   Evidence: PMID 22345606
   Note: Added from model Yeast8.4.2, from metaDraft

521. MLCL (2-18:1, 3-16:0, 4-18:1):PC (1-16:0, 2-18:1) acyltransferase, mitochondrial membrane, EC 2.3.1.23
   monolysocardiolipin (2-18:1, 3-16:0, 4-18:1) + phosphatidylcholine (1-16:0, 2-18:1) ⇌ 1-acylglycerophosphocholine (16:0) + cardiolipin (1-18:1, 2-18:1, 3-16:0, 4-18:1)  (mitochondrial membrane)
   Genes: GGT7
   Evidence: PMID 22345606
   Note: Added from model Yeast8.4.2, from metaDraft

522. MLCL (2-18:1, 3-16:1, 4-18:1):PC (1-16:0, 2-16:1) acyltransferase, mitochondrial membrane, EC 2.3.1.23
   monolysocardiolipin (2-18:1, 3-16:1, 4-18:1) + phosphatidylcholine (1-16:0, 2-16:1) ⇌ cardiolipin (1-16:1, 2-18:1, 3-16:1, 4-18:1) + 1-acylglycerophosphocholine (16:0)  (mitochondrial membrane)
   Genes: GGT7
   Evidence: PMID 22345606
   Note: Added from model Yeast8.4.2, from metaDraft

523. MLCL (2-18:1, 3-16:1, 4-18:1):PC (1-16:0, 2-18:1) acyltransferase, mitochondrial membrane, EC 2.3.1.23
   monolysocardiolipin (2-18:1, 3-16:1, 4-18:1) + phosphatidylcholine (1-16:0, 2-18:1) ⇌ 1-acylglycerophosphocholine (16:0) + cardiolipin (1-18:1, 2-18:1, 3-16:1, 4-18:1)  (mitochondrial membrane)
   Genes: GGT7
   Evidence: PMID 22345606
   Note: Added from model Yeast8.4.2, from metaDraft

524. MLCL (1-16:0, 2-16:1, 4-16:1):PC (1-16:0, 2-16:1) acyltransferase, mitochondrial membrane, EC 2.3.1.23
   monolysocardiolipin (1-16:0, 2-16:1, 4-16:1) + phosphatidylcholine (1-16:0, 2-16:1) ⇌ cardiolipin (1-16:0, 2-16:1, 3-16:1, 4-16:1) + 1-acylglycerophosphocholine (16:0)  (mitochondrial membrane)
   Genes: GGT7
   Evidence: PMID 22345606
   Note: Added from model Yeast8.4.2, from metaDraft

525. MLCL (1-16:0, 2-16:1, 4-16:1):PC (1-16:0, 2-18:1) acyltransferase, mitochondrial membrane, EC 2.3.1.23
   monolysocardiolipin (1-16:0, 2-16:1, 4-16:1) + phosphatidylcholine (1-16:0, 2-18:1) ⇌ cardiolipin (1-16:0, 2-16:1, 3-18:1, 4-16:1) + 1-acylglycerophosphocholine (16:0)  (mitochondrial membrane)
   Genes: GGT7
   Evidence: PMID 22345606
   Note: Added from model Yeast8.4.2, from metaDraft

526. MLCL (1-16:0, 2-16:1, 4-18:1):PC (1-16:0, 2-16:1) acyltransferase, mitochondrial membrane, EC 2.3.1.23
   monolysocardiolipin (1-16:0, 2-16:1, 4-18:1) + phosphatidylcholine (1-16:0, 2-16:1) ⇌ cardiolipin (1-16:0, 2-16:1, 3-16:1, 4-18:1) + 1-acylglycerophosphocholine (16:0)  (mitochondrial membrane)
   Genes: GGT7
   Evidence: PMID 22345606
   Note: Added from model Yeast8.4.2, from metaDraft

527. MLCL (1-16:0, 2-16:1, 4-18:1):PC (1-16:0, 2-18:1) acyltransferase, mitochondrial membrane, EC 2.3.1.23
   monolysocardiolipin (1-16:0, 2-16:1, 4-18:1) + phosphatidylcholine (1-16:0, 2-18:1) ⇌ 1-acylglycerophosphocholine (16:0) + cardiolipin (1-16:0, 2-16:1, 3-18:1, 4-18:1)  (mitochondrial membrane)
   Genes: GGT7
   Evidence: PMID 22345606
   Note: Added from model Yeast8.4.2, from metaDraft

528. MLCL (1-16:1, 2-16:1, 4-16:1):PC (1-16:0, 2-16:1) acyltransferase, mitochondrial membrane, EC 2.3.1.23
   monolysocardiolipin (1-16:1, 2-16:1, 4-16:1) + phosphatidylcholine (1-16:0, 2-16:1) ⇌ cardiolipin (1-16:1, 2-16:1, 3-16:1, 4-16:1) + 1-acylglycerophosphocholine (16:0)  (mitochondrial membrane)
   Genes: GGT7
   Evidence: PMID 22345606
   Note: Added from model Yeast8.4.2, from metaDraft

529. MLCL (1-16:1, 2-16:1, 4-16:1):PC (1-16:0, 2-18:1) acyltransferase, mitochondrial membrane, EC 2.3.1.23
   monolysocardiolipin (1-16:1, 2-16:1, 4-16:1) + phosphatidylcholine (1-16:0, 2-18:1) ⇌ cardiolipin (1-16:1, 2-16:1, 3-18:1, 4-16:1) + 1-acylglycerophosphocholine (16:0)  (mitochondrial membrane)
   Genes: GGT7
   Evidence: PMID 22345606
   Note: Added from model Yeast8.4.2, from metaDraft

530. MLCL (1-16:1, 2-16:1, 4-18:1):PC (1-16:0, 2-16:1) acyltransferase, mitochondrial membrane, EC 2.3.1.23
   monolysocardiolipin (1-16:1, 2-16:1, 4-18:1) + phosphatidylcholine (1-16:0, 2-16:1) ⇌ cardiolipin (1-16:1, 2-16:1, 3-16:1, 4-18:1) + 1-acylglycerophosphocholine (16:0)  (mitochondrial membrane)
   Genes: GGT7
   Evidence: PMID 22345606
   Note: Added from model Yeast8.4.2, from metaDraft

531. MLCL (1-16:1, 2-16:1, 4-18:1):PC (1-16:0, 2-18:1) acyltransferase, mitochondrial membrane, EC 2.3.1.23
   monolysocardiolipin (1-16:1, 2-16:1, 4-18:1) + phosphatidylcholine (1-16:0, 2-18:1) ⇌ 1-acylglycerophosphocholine (16:0) + cardiolipin (1-16:1, 2-16:1, 3-18:1, 4-18:1)  (mitochondrial membrane)
   Genes: GGT7
   Evidence: PMID 22345606
   Note: Added from model Yeast8.4.2, from metaDraft

532. MLCL (1-18:0, 2-16:1, 4-16:1):PC (1-16:0, 2-16:1) acyltransferase, mitochondrial membrane, EC 2.3.1.23
   monolysocardiolipin (1-18:0, 2-16:1, 4-16:1) + phosphatidylcholine (1-16:0, 2-16:1) ⇌ cardiolipin (1-18:0, 2-16:1, 3-16:1, 4-16:1) + 1-acylglycerophosphocholine (16:0)  (mitochondrial membrane)
   Genes: GGT7
   Evidence: PMID 22345606
   Note: Added from model Yeast8.4.2, from metaDraft

533. MLCL (1-18:0, 2-16:1, 4-16:1):PC (1-16:0, 2-18:1) acyltransferase, mitochondrial membrane, EC 2.3.1.23
   monolysocardiolipin (1-18:0, 2-16:1, 4-16:1) + phosphatidylcholine (1-16:0, 2-18:1) ⇌ cardiolipin (1-18:0, 2-16:1, 3-18:1, 4-16:1) + 1-acylglycerophosphocholine (16:0)  (mitochondrial membrane)
   Genes: GGT7
   Evidence: PMID 22345606
   Note: Added from model Yeast8.4.2, from metaDraft

534. MLCL (1-18:0, 2-16:1, 4-18:1):PC (1-16:0, 2-16:1) acyltransferase, mitochondrial membrane, EC 2.3.1.23
   monolysocardiolipin (1-18:0, 2-16:1, 4-18:1) + phosphatidylcholine (1-16:0, 2-16:1) ⇌ cardiolipin (1-18:0, 2-16:1, 3-16:1, 4-18:1) + 1-acylglycerophosphocholine (16:0)  (mitochondrial membrane)
   Genes: GGT7
   Evidence: PMID 22345606
   Note: Added from model Yeast8.4.2, from metaDraft

535. MLCL (1-18:0, 2-16:1, 4-18:1):PC (1-16:0, 2-18:1) acyltransferase, mitochondrial membrane, EC 2.3.1.23
   monolysocardiolipin (1-18:0, 2-16:1, 4-18:1) + phosphatidylcholine (1-16:0, 2-18:1) ⇌ 1-acylglycerophosphocholine (16:0) + cardiolipin (1-18:0, 2-16:1, 3-18:1, 4-18:1)  (mitochondrial membrane)
   Genes: GGT7
   Evidence: PMID 22345606
   Note: Added from model Yeast8.4.2, from metaDraft

536. MLCL (1-18:1, 2-16:1, 4-16:1):PC (1-16:0, 2-16:1) acyltransferase, mitochondrial membrane, EC 2.3.1.23
   monolysocardiolipin (1-18:1, 2-16:1, 4-16:1) + phosphatidylcholine (1-16:0, 2-16:1) ⇌ cardiolipin (1-18:1, 2-16:1, 3-16:1, 4-16:1) + 1-acylglycerophosphocholine (16:0)  (mitochondrial membrane)
   Genes: GGT7
   Evidence: PMID 22345606
   Note: Added from model Yeast8.4.2, from metaDraft

537. MLCL (1-18:1, 2-16:1, 4-16:1):PC (1-16:0, 2-18:1) acyltransferase, mitochondrial membrane, EC 2.3.1.23
   monolysocardiolipin (1-18:1, 2-16:1, 4-16:1) + phosphatidylcholine (1-16:0, 2-18:1) ⇌ cardiolipin (1-18:1, 2-16:1, 3-18:1, 4-16:1) + 1-acylglycerophosphocholine (16:0)  (mitochondrial membrane)
   Genes: GGT7
   Evidence: PMID 22345606
   Note: Added from model Yeast8.4.2, from metaDraft

538. MLCL (1-18:1, 2-16:1, 4-18:1):PC (1-16:0, 2-16:1) acyltransferase, mitochondrial membrane, EC 2.3.1.23
   monolysocardiolipin (1-18:1, 2-16:1, 4-18:1) + phosphatidylcholine (1-16:0, 2-16:1) ⇌ cardiolipin (1-18:1, 2-16:1, 3-16:1, 4-18:1) + 1-acylglycerophosphocholine (16:0)  (mitochondrial membrane)
   Genes: GGT7
   Evidence: PMID 22345606
   Note: Added from model Yeast8.4.2, from metaDraft

539. MLCL (1-18:1, 2-16:1, 4-18:1):PC (1-16:0, 2-18:1) acyltransferase, mitochondrial membrane, EC 2.3.1.23
   monolysocardiolipin (1-18:1, 2-16:1, 4-18:1) + phosphatidylcholine (1-16:0, 2-18:1) ⇌ 1-acylglycerophosphocholine (16:0) + cardiolipin (1-18:1, 2-16:1, 3-18:1, 4-18:1)  (mitochondrial membrane)
   Genes: GGT7
   Evidence: PMID 22345606
   Note: Added from model Yeast8.4.2, from metaDraft

540. MLCL (1-16:0, 2-18:1, 4-16:1):PC (1-16:0, 2-16:1) acyltransferase, mitochondrial membrane, EC 2.3.1.23
   monolysocardiolipin (1-16:0, 2-18:1, 4-16:1) + phosphatidylcholine (1-16:0, 2-16:1) ⇌ cardiolipin (1-16:0, 2-18:1, 3-16:1, 4-16:1) + 1-acylglycerophosphocholine (16:0)  (mitochondrial membrane)
   Genes: GGT7
   Evidence: PMID 22345606
   Note: Added from model Yeast8.4.2, from metaDraft

541. MLCL (1-16:0, 2-18:1, 4-16:1):PC (1-16:0, 2-18:1) acyltransferase, mitochondrial membrane, EC 2.3.1.23
   monolysocardiolipin (1-16:0, 2-18:1, 4-16:1) + phosphatidylcholine (1-16:0, 2-18:1) ⇌ cardiolipin (1-16:0, 2-18:1, 3-18:1, 4-16:1) + 1-acylglycerophosphocholine (16:0)  (mitochondrial membrane)
   Genes: GGT7
   Evidence: PMID 22345606
   Note: Added from model Yeast8.4.2, from metaDraft

542. MLCL (1-16:0, 2-18:1, 4-18:1):PC (1-16:0, 2-16:1) acyltransferase, mitochondrial membrane, EC 2.3.1.23
   monolysocardiolipin (1-16:0, 2-18:1, 4-18:1) + phosphatidylcholine (1-16:0, 2-16:1) ⇌ cardiolipin (1-16:0, 2-18:1, 3-16:1, 4-18:1) + 1-acylglycerophosphocholine (16:0)  (mitochondrial membrane)
   Genes: GGT7
   Evidence: PMID 22345606
   Note: Added from model Yeast8.4.2, from metaDraft

543. MLCL (1-16:0, 2-18:1, 4-18:1):PC (1-16:0, 2-18:1) acyltransferase, mitochondrial membrane, EC 2.3.1.23
   monolysocardiolipin (1-16:0, 2-18:1, 4-18:1) + phosphatidylcholine (1-16:0, 2-18:1) ⇌ 1-acylglycerophosphocholine (16:0) + cardiolipin (1-16:0, 2-18:1, 3-18:1, 4-18:1)  (mitochondrial membrane)
   Genes: GGT7
   Evidence: PMID 22345606
   Note: Added from model Yeast8.4.2, from metaDraft

544. MLCL (1-16:1, 2-18:1, 4-16:1):PC (1-16:0, 2-16:1) acyltransferase, mitochondrial membrane, EC 2.3.1.23
   monolysocardiolipin (1-16:1, 2-18:1, 4-16:1) + phosphatidylcholine (1-16:0, 2-16:1) ⇌ cardiolipin (1-16:1, 2-18:1, 3-16:1, 4-16:1) + 1-acylglycerophosphocholine (16:0)  (mitochondrial membrane)
   Genes: GGT7
   Evidence: PMID 22345606
   Note: Added from model Yeast8.4.2, from metaDraft

545. MLCL (1-16:1, 2-18:1, 4-16:1):PC (1-16:0, 2-18:1) acyltransferase, mitochondrial membrane, EC 2.3.1.23
   monolysocardiolipin (1-16:1, 2-18:1, 4-16:1) + phosphatidylcholine (1-16:0, 2-18:1) ⇌ cardiolipin (1-16:1, 2-18:1, 3-18:1, 4-16:1) + 1-acylglycerophosphocholine (16:0)  (mitochondrial membrane)
   Genes: GGT7
   Evidence: PMID 22345606
   Note: Added from model Yeast8.4.2, from metaDraft

546. MLCL (1-16:1, 2-18:1, 4-18:1):PC (1-16:0, 2-16:1) acyltransferase, mitochondrial membrane, EC 2.3.1.23
   monolysocardiolipin (1-16:1, 2-18:1, 4-18:1) + phosphatidylcholine (1-16:0, 2-16:1) ⇌ cardiolipin (1-16:1, 2-18:1, 3-16:1, 4-18:1) + 1-acylglycerophosphocholine (16:0)  (mitochondrial membrane)
   Genes: GGT7
   Evidence: PMID 22345606
   Note: Added from model Yeast8.4.2, from metaDraft

547. MLCL (1-16:1, 2-18:1, 4-18:1):PC (1-16:0, 2-18:1) acyltransferase, mitochondrial membrane, EC 2.3.1.23
   monolysocardiolipin (1-16:1, 2-18:1, 4-18:1) + phosphatidylcholine (1-16:0, 2-18:1) ⇌ 1-acylglycerophosphocholine (16:0) + cardiolipin (1-16:1, 2-18:1, 3-18:1, 4-18:1)  (mitochondrial membrane)
   Genes: GGT7
   Evidence: PMID 22345606
   Note: Added from model Yeast8.4.2, from metaDraft

548. MLCL (1-16:1, 2-18:1, 4-18:1):PC (1-16:1, 2-18:1) acyltransferase, mitochondrial membrane, EC 2.3.1.23
   monolysocardiolipin (1-16:1, 2-18:1, 4-18:1) + phosphatidylcholine (1-16:1, 2-18:1) ⇌ 1-acylglycerophosphocholine (16:1) + cardiolipin (1-16:1, 2-18:1, 3-18:1, 4-18:1)  (mitochondrial membrane)
   Genes: GGT7
   Evidence: PMID 22345606
   Note: Added from model Yeast8.4.2, from metaDraft

549. MLCL (2-16:1, 3-16:0, 4-16:1):PC (1-16:1, 2-16:1) acyltransferase, mitochondrial membrane, EC 2.3.1.23
   monolysocardiolipin (2-16:1, 3-16:0, 4-16:1) + phosphatidylcholine (1-16:1, 2-16:1) ⇌ cardiolipin (1-16:1, 2-16:1, 3-16:0, 4-16:1) + 1-acylglycerophosphocholine (16:1)  (mitochondrial membrane)
   Genes: GGT7
   Evidence: PMID 22345606
   Note: Added from model Yeast8.4.2, from metaDraft

550. MLCL (2-16:1, 3-16:0, 4-16:1):PC (1-16:1, 2-18:1) acyltransferase, mitochondrial membrane, EC 2.3.1.23
   monolysocardiolipin (2-16:1, 3-16:0, 4-16:1) + phosphatidylcholine (1-16:1, 2-18:1) ⇌ cardiolipin (1-18:1, 2-16:1, 3-16:0, 4-16:1) + 1-acylglycerophosphocholine (16:1)  (mitochondrial membrane)
   Genes: GGT7
   Evidence: PMID 22345606
   Note: Added from model Yeast8.4.2, from metaDraft

551. MLCL (2-16:1, 3-16:1, 4-16:1):PC (1-16:1, 2-16:1) acyltransferase, mitochondrial membrane, EC 2.3.1.23
   monolysocardiolipin (2-16:1, 3-16:1, 4-16:1) + phosphatidylcholine (1-16:1, 2-16:1) ⇌ cardiolipin (1-16:1, 2-16:1, 3-16:1, 4-16:1) + 1-acylglycerophosphocholine (16:1)  (mitochondrial membrane)
   Genes: GGT7
   Evidence: PMID 22345606
   Note: Added from model Yeast8.4.2, from metaDraft

552. MLCL (2-16:1, 3-16:1, 4-16:1):PC (1-16:1, 2-18:1) acyltransferase, mitochondrial membrane, EC 2.3.1.23
   monolysocardiolipin (2-16:1, 3-16:1, 4-16:1) + phosphatidylcholine (1-16:1, 2-18:1) ⇌ cardiolipin (1-18:1, 2-16:1, 3-16:1, 4-16:1) + 1-acylglycerophosphocholine (16:1)  (mitochondrial membrane)
   Genes: GGT7
   Evidence: PMID 22345606
   Note: Added from model Yeast8.4.2, from metaDraft

553. MLCL (2-16:1, 3-18:0, 4-16:1):PC (1-16:1, 2-16:1) acyltransferase, mitochondrial membrane, EC 2.3.1.23
   monolysocardiolipin (2-16:1, 3-18:0, 4-16:1) + phosphatidylcholine (1-16:1, 2-16:1) ⇌ cardiolipin (1-16:1, 2-16:1, 3-18:0, 4-16:1) + 1-acylglycerophosphocholine (16:1)  (mitochondrial membrane)
   Genes: GGT7
   Evidence: PMID 22345606
   Note: Added from model Yeast8.4.2, from metaDraft

554. MLCL (2-16:1, 3-18:0, 4-16:1):PC (1-16:1, 2-18:1) acyltransferase, mitochondrial membrane, EC 2.3.1.23
   monolysocardiolipin (2-16:1, 3-18:0, 4-16:1) + phosphatidylcholine (1-16:1, 2-18:1) ⇌ cardiolipin (1-18:1, 2-16:1, 3-18:0, 4-16:1) + 1-acylglycerophosphocholine (16:1)  (mitochondrial membrane)
   Genes: GGT7
   Evidence: PMID 22345606
   Note: Added from model Yeast8.4.2, from metaDraft

555. MLCL (2-16:1, 3-18:1, 4-16:1):PC (1-16:1, 2-16:1) acyltransferase, mitochondrial membrane, EC 2.3.1.23
   monolysocardiolipin (2-16:1, 3-18:1, 4-16:1) + phosphatidylcholine (1-16:1, 2-16:1) ⇌ cardiolipin (1-16:1, 2-16:1, 3-18:1, 4-16:1) + 1-acylglycerophosphocholine (16:1)  (mitochondrial membrane)
   Genes: GGT7
   Evidence: PMID 22345606
   Note: Added from model Yeast8.4.2, from metaDraft

556. MLCL (2-16:1, 3-18:1, 4-16:1):PC (1-16:1, 2-18:1) acyltransferase, mitochondrial membrane, EC 2.3.1.23
   monolysocardiolipin (2-16:1, 3-18:1, 4-16:1) + phosphatidylcholine (1-16:1, 2-18:1) ⇌ cardiolipin (1-18:1, 2-16:1, 3-18:1, 4-16:1) + 1-acylglycerophosphocholine (16:1)  (mitochondrial membrane)
   Genes: GGT7
   Evidence: PMID 22345606
   Note: Added from model Yeast8.4.2, from metaDraft

557. MLCL (2-16:1, 3-16:0, 4-18:1):PC (1-16:1, 2-16:1) acyltransferase, mitochondrial membrane, EC 2.3.1.23
   monolysocardiolipin (2-16:1, 3-16:0, 4-18:1) + phosphatidylcholine (1-16:1, 2-16:1) ⇌ cardiolipin (1-16:1, 2-16:1, 3-16:0, 4-18:1) + 1-acylglycerophosphocholine (16:1)  (mitochondrial membrane)
   Genes: GGT7
   Evidence: PMID 22345606
   Note: Added from model Yeast8.4.2, from metaDraft

558. MLCL (2-16:1, 3-16:0, 4-18:1):PC (1-16:1, 2-18:1) acyltransferase, mitochondrial membrane, EC 2.3.1.23
   monolysocardiolipin (2-16:1, 3-16:0, 4-18:1) + phosphatidylcholine (1-16:1, 2-18:1) ⇌ cardiolipin (1-18:1, 2-16:1, 3-16:0, 4-18:1) + 1-acylglycerophosphocholine (16:1)  (mitochondrial membrane)
   Genes: GGT7
   Evidence: PMID 22345606
   Note: Added from model Yeast8.4.2, from metaDraft

559. MLCL (2-16:1, 3-16:1, 4-18:1):PC (1-16:1, 2-16:1) acyltransferase, mitochondrial membrane, EC 2.3.1.23
   monolysocardiolipin (2-16:1, 3-16:1, 4-18:1) + phosphatidylcholine (1-16:1, 2-16:1) ⇌ cardiolipin (1-16:1, 2-16:1, 3-16:1, 4-18:1) + 1-acylglycerophosphocholine (16:1)  (mitochondrial membrane)
   Genes: GGT7
   Evidence: PMID 22345606
   Note: Added from model Yeast8.4.2, from metaDraft

560. MLCL (2-16:1, 3-16:1, 4-18:1):PC (1-16:1, 2-18:1) acyltransferase, mitochondrial membrane, EC 2.3.1.23
   monolysocardiolipin (2-16:1, 3-16:1, 4-18:1) + phosphatidylcholine (1-16:1, 2-18:1) ⇌ cardiolipin (1-18:1, 2-16:1, 3-16:1, 4-18:1) + 1-acylglycerophosphocholine (16:1)  (mitochondrial membrane)
   Genes: GGT7
   Evidence: PMID 22345606
   Note: Added from model Yeast8.4.2, from metaDraft

561. MLCL (2-18:1, 3-16:0, 4-16:1):PC (1-16:1, 2-16:1) acyltransferase, mitochondrial membrane, EC 2.3.1.23
   monolysocardiolipin (2-18:1, 3-16:0, 4-16:1) + phosphatidylcholine (1-16:1, 2-16:1) ⇌ cardiolipin (1-16:1, 2-18:1, 3-16:0, 4-16:1) + 1-acylglycerophosphocholine (16:1)  (mitochondrial membrane)
   Genes: GGT7
   Evidence: PMID 22345606
   Note: Added from model Yeast8.4.2, from metaDraft

562. MLCL (2-18:1, 3-16:0, 4-16:1):PC (1-16:1, 2-18:1) acyltransferase, mitochondrial membrane, EC 2.3.1.23
   monolysocardiolipin (2-18:1, 3-16:0, 4-16:1) + phosphatidylcholine (1-16:1, 2-18:1) ⇌ 1-acylglycerophosphocholine (16:1) + cardiolipin (1-18:1, 2-18:1, 3-16:0, 4-16:1)  (mitochondrial membrane)
   Genes: GGT7
   Evidence: PMID 22345606
   Note: Added from model Yeast8.4.2, from metaDraft

563. MLCL (2-18:1, 3-16:1, 4-16:1):PC (1-16:1, 2-16:1) acyltransferase, mitochondrial membrane, EC 2.3.1.23
   monolysocardiolipin (2-18:1, 3-16:1, 4-16:1) + phosphatidylcholine (1-16:1, 2-16:1) ⇌ cardiolipin (1-16:1, 2-18:1, 3-16:1, 4-16:1) + 1-acylglycerophosphocholine (16:1)  (mitochondrial membrane)
   Genes: GGT7
   Evidence: PMID 22345606
   Note: Added from model Yeast8.4.2, from metaDraft

564. MLCL (2-18:1, 3-16:1, 4-16:1):PC (1-16:1, 2-18:1) acyltransferase, mitochondrial membrane, EC 2.3.1.23
   monolysocardiolipin (2-18:1, 3-16:1, 4-16:1) + phosphatidylcholine (1-16:1, 2-18:1) ⇌ 1-acylglycerophosphocholine (16:1) + cardiolipin (1-18:1, 2-18:1, 3-16:1, 4-16:1)  (mitochondrial membrane)
   Genes: GGT7
   Evidence: PMID 22345606
   Note: Added from model Yeast8.4.2, from metaDraft